Arginine and proline metabolism in Kingella kingae
Subsystem of 504.11 (emmamglass/PATHGENN), a genome-scale metabolic model of Kingella kingae. It holds 24 reactions and 25 genes.
The model file names no subsystems; reactions are grouped by the subsystem or pathway that their identifiers have in BiGG, VMH, KEGG or MetaCyc, so a group may be only a fragment of its pathway.
Identifiers like aka:TKWG_11425 are KEGG genes, often of other species, which seem to stand in for this genome's matching genes.

reaction | equation | compartment | EC | gene rule | PMID
rxn30397_c: HPROa | trans-4-Hydroxy-L-proline + NAD <-> 3-Hydroxy-L-1-pyrroline-5-carboxylate + NADH + 2 H+ | cytosol | 1.5.1.2 | aka:TKWG_11425 or kki:KKKWG1_1172 | -
rxn30398_c: L-hydroxyproline dehydrogenase (NADP) | NADP + trans-4-Hydroxy-L-proline <-> NADPH + 2 H+ + 3-Hydroxy-L-1-pyrroline-5-carboxylate | cytosol | 1.5.1.2 | aka:TKWG_11425 or kki:KKKWG1_1172 | -
rxn35371_c: ARGDC | L-Arginine + H+ <-> Agmatine + CO2 | cytosol | 4.1.1.19 | kki:KKKWG1_0632 | -
rxn33452_c: Agmatinase | H2O + Agmatine -> Urea + Putrescine | cytosol | 3.5.3.11 | kki:KKKWG1_0633 | -
rxn00855_c: Acetyl-Coa:Putrescine N-Acetyltransferase | Acetyl-CoA + Putrescine -> N-Acetylputrescine + CoA + H+ | cytosol | 2.3.1.57 | ean:Eab7_1525 | -
rxn38142_c: 4-Guanidinobutanamide amidohydrolase | 4-Guanidinobutanamide + H2O -> 4-Guanidinobutanoate + NH3 | cytosol | 3.5.1.4 | lagg:B0E33_10030 or vei:Veis_0353 | -
rxn32253_c: L-erythro-4-Hydroxyglutamate:2-oxoglutarate aminotransferase | (2S,4R)-2-amino-4-hydroxypentanedioate + 2-Oxoglutarate <-> (2R)-2-hydroxy-4-oxopentanedioate + L-Glutamate | cytosol | 2.6.1.1, 2.6.1.23 | pmut:DPM13_18890 or kki:KKKWG1_0453 | -
rxn33610_c: Amino-Acid N-Acetyltransferase | Acetyl-CoA + L-Glutamate -> CoA + H+ + N-Acetyl-L-glutamate | cytosol | 2.3.1.1 | kki:KKKWG1_2008 or kki:KKKWG1_0010 | -
rxn30332_c: ACETYLGLUTKIN-RXN | N-Acetyl-L-glutamate + ATP <-> n-acetylglutamyl-phosphate + ADP | cytosol | 2.7.2.8 | kki:KKKWG1_0658 | -
rxn30339_c: N-Acetyl-G-Glutamyl-Phosphate Reductase, Irreversible, Mitochondrial | NADPH + H+ + n-acetylglutamyl-phosphate <-> NADP + Phosphate + 2-Acetamido-5-oxopentanoate | cytosol | 1.2.1.38 | kki:KKKWG1_1508 | -
rxn30089_c: 2-N-acetyl-L-ornithine:2-oxoglutarate 5-aminotransferase | N-Acetylornithine + 2-Oxoglutarate <-> 2-Acetamido-5-oxopentanoate + L-Glutamate | cytosol | 2.6.1.11 | kki:KKKWG1_2052 | -
rxn38121_c: 2-N-acetyl-L-ornithine:L-glutamate N-acetyltransferase | L-Glutamate + N-Acetylornithine <-> Ornithine + N-Acetyl-L-glutamate | cytosol | 2.3.1.35 | kki:KKKWG1_0010 | -
rxn00471_c: L-Ornithine Ammonia-Lyase (Cyclizing; L-Proline-Forming) | Ornithine -> L-Proline + NH3 | cytosol | 4.3.1.12 | lib:E4T55_13080 | -
rxn38909_c: 1-pyrroline-5-carboxylate reductase | NADP + L-Proline <-> NADPH + 1-Pyrroline-5-carboxylate + 2 H+ | cytosol | 1.5.1.2 | aka:TKWG_11425 or kki:KKKWG1_1172 | -
rxn38910_c: 1-pyrroline-5-carboxylate reductase | NAD + L-Proline <-> NADH + 2 H+ + 1-Pyrroline-5-carboxylate | cytosol | 1.5.1.2 | aka:TKWG_11425 or kki:KKKWG1_1172 | -
rxn28051_c: Carbamoyl-phosphate:L-ornithine carbamoyltransferase | Ornithine + Carbamoylphosphate -> Phosphate + H+ + Citrulline | cytosol | 2.1.3.3 | kki:KKKWG1_0605 | -
rxn31977_c: Ornithine Decarboxylase | Ornithine + H+ -> CO2 + Putrescine | cytosol | 4.1.1.17 | nsh:GXM_10276 | -
rxn38123_c: ATP-L-glutamate 5-phosphotransferase | ATP + L-Glutamate <-> ADP + L-Glutamyl 5-phosphate | cytosol | 2.7.2.11 | kki:KKKWG1_0541 | -
rxn34567_c: Glutamate-5-Semialdehyde Dehydrogenase, Glyoxysome | L-Glutamyl 5-phosphate + NADPH + H+ -> L-Glutamate5-semialdehyde + NADP + Phosphate | cytosol | 1.2.1.41 | mboi:DQF64_00645 or kki:KKKWG1_1310 | -
rxn33820_c: L-Glutamate 5-semialdehyde:NAD+ oxidoreductase | H2O + NAD + L-Glutamate5-semialdehyde <-> NADH + L-Glutamate + 2 H+ | cytosol | 1.2.1.88, 1.5.1.12 | kki:KKKWG1_1348 | -
rxn34581_c: Spermidine Dehydrogenase | H2O + O2 + Spermidine -> 4-Aminobutanal + 1,3-Propanediamine + H2O2 | cytosol | 1.5.3.14, 1.5.99.6 | kki:KKKWG1_1549 | -
rxn00002_c: Urea-1-carboxylate amidohydrolase | Allophanate + H2O + 3 H+ -> 2 CO2 + 2 NH3 | cytosol | 3.5.1.54 | acb:A1S_1269 or ndp:E2C04_14660 | -
rxn02090_c: Creatinine iminohydrolase | Creatinine + H2O + H+ <-> N-Methylhydantoin + NH3 | cytosol | 3.5.4.1, 3.5.4.21 | nma:NMA1129 | -
rxn03424_c: L-erythro-4-Hydroxyglutamate:NAD+ oxidoreductase | 4-Hydroxy-L-glutamate + NADH + 2 H+ <-> L-4-Hydroxyglutamatesemialdehyde + H2O + NAD | cytosol | 1.5.1.12, 1.5.99.8 | kki:KKKWG1_1348 | -

Genes: aka:TKWG_11425, kki:KKKWG1_1172, lib:E4T55_13080, kki:KKKWG1_0632, lagg:B0E33_10030, vei:Veis_0353, kki:KKKWG1_0658, pmut:DPM13_18890, kki:KKKWG1_0453, kki:KKKWG1_1549, kki:KKKWG1_2008, kki:KKKWG1_0010, mboi:DQF64_00645, kki:KKKWG1_1310, ean:Eab7_1525, kki:KKKWG1_2052, acb:A1S_1269, ndp:E2C04_14660, kki:KKKWG1_0633, nma:NMA1129, kki:KKKWG1_1508, kki:KKKWG1_0541, kki:KKKWG1_1348, kki:KKKWG1_0605, nsh:GXM_10276